16bestgem Thalassiosira pseudonana: D-myo-inositol (1,4,5)-trisphosphate biosynthesis
Organism: Thalassiosira pseudonana
4 reactions and 24 genes.

reaction | equation | compartment | EC | gene rule | PMID
phosphatidylinositol synthase | a CDP-diacylglycerol + myo-inositol → a 1-phosphatidyl-1D-myo-inositol + CMP + H+ | cytosol | - | THAPSDRAFT_35830 and THAPSDRAFT_261271 | -
phosphatidylinositol 4-kinase-like protein | a 1-phosphatidyl-1D-myo-inositol + ATP → ADP + H+ + a 1-phosphatidyl-1D-myo-inositol 4-phosphate | cytosol | - | (THAPSDRAFT_260874) or (THAPS_29000) or (THAPSDRAFT_31223) or (THAPSDRAFT_262528) or (THAPSDRAFT_17031) or (THAPSDRAFT_262527) or (THAPSDRAFT_262529) | -
1-phosphatidylinositol-4-phosphate 5-kinase | a 1-phosphatidyl-1D-myo-inositol 4-phosphate + ATP → a 1-phosphatidyl-1D-myo-inositol 4,5-bisphosphate + ADP + H+ | cytosol | - | (THAPSDRAFT_18434) or (THAPSDRAFT_34295) or (THAPSDRAFT_33946) or (THAPSDRAFT_264335) or (THAPSDRAFT_37409) or (THAPSDRAFT_261065 and THAPSDRAFT_38732) or (THAPSDRAFT_267971) or (THAPSDRAFT_31276) | -
PIP2 phosphodiesterase | a 1-phosphatidyl-1D-myo-inositol 4,5-bisphosphate + H2O → a 1,2-diacyl-sn-glycerol + D-myo-inositol (1,4,5)-trisphosphate + H+ | cytosol | - | (THAPS_263246 and THAPSDRAFT_262103 and THAPSDRAFT_38652 and THAPSDRAFT_262104) or (THAPSDRAFT_37970) or (THAPSDRAFT_261572) or (THAPS_263246) | -

Genes: THAPSDRAFT_260874, THAPS_29000, THAPSDRAFT_31223, THAPSDRAFT_262528, THAPSDRAFT_17031, THAPSDRAFT_262527, THAPSDRAFT_262529, THAPSDRAFT_18434, THAPSDRAFT_34295, THAPSDRAFT_33946, THAPSDRAFT_264335, THAPSDRAFT_37409, THAPSDRAFT_261065, THAPSDRAFT_38732, THAPSDRAFT_267971, THAPSDRAFT_31276, THAPSDRAFT_35830, THAPSDRAFT_261271, THAPS_263246, THAPSDRAFT_262103, THAPSDRAFT_38652, THAPSDRAFT_262104, THAPSDRAFT_37970, THAPSDRAFT_261572